One subsystem of AGORA2 Enterococcus faecalis B2685, a genome-scale metabolic model of Enterococcus faecalis B2685, version 2.01: 14 reactions and 18 genes.

1. 5-deoxyadenosine nuclosidase
   5-Deoxyadenosine + H2O → 5-deoxyribose + Adenine  (cytosol)

2. Adenosylmethionine Decarboxylase, EC 4.1.1.50
   S-Adenosyl-L-methionine + H+ → S-Adenosylmethioninamine + CO2  (cytosol)

3. Agmantine deiminase, EC 3.5.3.12
   agmatinium(2+) + H2O → N-Carbamoylputrescine + Ammonium  (cytosol)
   Genes: SOI_RS08280

4. Arginine deiminase, EC 3.5.3.6
   L-arginine + H2O → L-citrulline + Ammonium  (cytosol)
   Genes: SOI_RS04690

5. Carbamate kinase, EC 2.7.2.2
   ATP + CO2 + Ammonium ⇌ ADP + Carbamoyl phosphate + 2 H+  (cytosol)
   Genes: SOI_RS06105 or SOI_RS16745 or SOI_RS08285

6. L-Erythro-4-Hydroxyglutamate:2-Oxoglutarate Aminotransferase, EC 2.6.1.1
   2-Oxoglutarate + erythro-4-hydroxy-L-glutamate(1-) → 4-hydroxy-2-oxoglutarate(2-) + L-glutamate  (cytosol)
   Genes: SOI_RS04755 or SOI_RS15965 or SOI_RS08995

7. 2-dehydro-3-deoxy-phosphogluconate aldolase, EC 4.1.2.14
   4-hydroxy-2-oxoglutarate(2-) ⇌ glyoxylate + Pyruvate  (cytosol)
   Genes: (SOI_RS19770 or SOI_RS06280 or SOI_RS15705) and (SOI_RS15705 or SOI_RS19770 or SOI_RS06280)

8. glutamate 5-kinase, EC 2.7.2.11
   ATP + L-glutamate → ADP + L-Glutamate 5-phosphate  (cytosol)
   Genes: 1157388.3.80.peg

9. Glutamate-5-semialdehyde dehydrogenase, reversible, EC 1.2.1.41
   L-Glutamate 5-phosphate + H+ + NADPH ⇌ L-Glutamate 5-semialdehyde + NADP+ + phosphate  (cytosol)
   Genes: 1157388.3.79.peg

10. ornithine transacetylase, EC 2.3.1.35
   N(2)-acetyl-L-ornithine + L-glutamate ⇌ N-acetyl-L-glutamate(2-) + Ornithine  (cytosol)
   Genes: 1157388.3.2370_17.peg or 1157388.3.3000_17.peg

11. ornithine transaminase, EC 2.6.1.13
   2-Oxoglutarate + Ornithine → L-Glutamate 5-semialdehyde + L-glutamate  (cytosol)

12. methylthioadenosine nucleosidase, EC 3.2.2.16
   5-Methylthioadenosine + H2O → 5-Methylthio-D-ribose + Adenine  (cytosol)
   Genes: SOI_RS17295 and SOI_RS17295

13. L-ProlineNADP+ 5-oxidoreductase, EC 1.5.1.2
   NADP+ + L-proline ⇌ 1-Pyrroline-5-carboxylate + 2 H+ + NADPH  (cytosol)
   Genes: SOI_RS09335 or SOI_RS16195

14. L-ProlineNAD+ 5-Oxidoreductase, EC 1.5.1.2, 1.5.99.8
   NAD+ + L-proline → 1-Pyrroline-5-carboxylate + 2 H+ + NADH  (cytosol)
   Genes: SOI_RS09335 or SOI_RS16195

Genes: SOI_RS08280, SOI_RS04690, SOI_RS06105, SOI_RS16745, SOI_RS08285, SOI_RS19770, SOI_RS06280, SOI_RS15705, SOI_RS04755, SOI_RS15965, SOI_RS08995, 1157388.3.79.peg, 1157388.3.80.peg, SOI_RS17295, 1157388.3.2370_17.peg, 1157388.3.3000_17.peg, SOI_RS09335, SOI_RS16195

Subsystem: Arginine and proline metabolism